A KEGG organism pathway
Organism: Wolbachia endosymbiont of Cruorifilaria tuberocauda (Prokaryotes > Bacteria > Alphaproteobacteria > Wolbachia)
Derived from the reference map by orthology, which does not show that the pathway is active here.

[Reactions]
- N-Acetyl-L-glutamate => N-Acetyl-L-glutamate 5-phosphate. ATP + N-Acetyl-L-glutamate <=> ADP + N-Acetyl-L-glutamate 5-phosphate (R02649, EC 2.7.2.8). Catalysed by acetylglutamate kinase: argB (GOY13_00275).
- N-Acetyl-L-glutamate 5-semialdehyde => N-Acetylornithine. N-Acetylornithine + 2-Oxoglutarate <=> N-Acetyl-L-glutamate 5-semialdehyde + L-Glutamate (R02283, EC 2.6.1.11). Catalysed by acetylornithine/N-succinyldiaminopimelate aminotransferase: GOY13_00970.
- Ammonia => L-Glutamine. ATP + L-Glutamate + Ammonia <=> ADP + Orthophosphate + L-Glutamine (R00253, EC 6.3.1.2). Catalysed by glutamine synthetase: GOY13_01615.
- L-Glutamine => Carbamoyl phosphate. 2 ATP + L-Glutamine + HCO3- + H2O <=> 2 ADP + Orthophosphate + L-Glutamate + Carbamoyl phosphate (R00575, EC 6.3.5.5). Catalysed by carbamoyl-phosphate synthase large subunit: carB (GOY13_01515); carbamoyl-phosphate synthase small subunit: carA (GOY13_01295).
- L-Glutamate <=> Ammonia. L-Glutamate + NAD+ + H2O <=> 2-Oxoglutarate + Ammonia + NADH + H+ (R00243, EC 1.4.1.2). Catalysed by glutamate dehydrogenase: GOY13_02425.
- L-Glutamine => Ammonia. L-Glutamine + H2O <=> L-Glutamate + Ammonia (R00256, EC 3.5.1.2, 6.3.5.5). Catalysed by carbamoyl-phosphate synthase large subunit: carB; carbamoyl-phosphate synthase small subunit: carA; phosphoribosylformylglycinamidine synthase subunit PurQ / glutaminase: GOY13_00595.
- 2-Oxoglutarate => L-Glutamate. L-Aspartate + 2-Oxoglutarate <=> Oxaloacetate + L-Glutamate (R00355, EC 2.6.1.1). Catalysed by aspartate aminotransferase: GOY13_00550.

This pathway is Arginine biosynthesis - Wolbachia endosymbiont of Cruorifilaria tuberocauda.
KEGG pathway wet00220
Class: Metabolism > Amino acid metabolism
